Thiamine metabolism in Staphylococcus aureus M1257
Subsystem of AGORA2 Staphylococcus aureus M1257, a genome-scale metabolic model of Staphylococcus aureus M1257, version 2.01. It holds 12 reactions and 10 genes.

1. 4-amino-5-hydroxymethyl-2-methylpyrimidine synthetase (AHMMPS)
   5-amino-1-(5-phospho-D-ribosyl)imidazole + H2O → 4-Amino-5-hydroxymethyl-2-methylpyrimidine + glycolaldehyde + 0.5 O2 + phosphate  (cytosol)

2. hydroxymethylpyrimidine kinase (ATP) (HMPK1), EC 2.7.1.49
   4-Amino-5-hydroxymethyl-2-methylpyrimidine + ATP → 4-Amino-2-methyl-5-phosphomethylpyrimidine + ADP + H+  (cytosol)
   Genes: U7I_RS13975

3. phosphomethylpyrimidine kinase (PMPK), EC 2.7.4.7
   4-Amino-2-methyl-5-phosphomethylpyrimidine + ATP → 2-Methyl-4-amino-5-hydroxymethylpyrimidine diphosphate + ADP  (cytosol)
   Genes: 1158482.3.1964_18.peg

4. thiamine-phosphate diphosphorylase (TMPPP), EC 2.5.1.3
   2-Methyl-4-amino-5-hydroxymethylpyrimidine diphosphate + 4-Methyl-5-(2-phosphoethyl)-thiazole + H+ → Diphosphate + Thiamin monophosphate  (cytosol)
   Genes: U7I_RS13965

5. Thiamin Phosphatase (THMP), EC 3.1.3.1, 3.1.3.100, 3.1.3.2
   H2O + Thiamin monophosphate → phosphate + Thiamin  (cytosol)

6. Thiamin Pyrophosphokinase (Ec 2.7.6.2) (TMDPK)
   ATP + Thiamin → AMP + H+ + Thiamine diphosphate  (cytosol)
   Genes: U7I_RS09595

7. thiaminase (TMN), EC 3.5.99.2
   H2O + Thiamin → 4-Amino-5-hydroxymethyl-2-methylpyrimidine + 4-Methyl-5-(2-hydroxyethyl)-thiazole + H+  (cytosol)
   Genes: U7I_RS13980

8. hydroxyethylthiazole kinase (HETZK), EC 2.7.1.50
   4-Methyl-5-(2-hydroxyethyl)-thiazole + ATP → 4-Methyl-5-(2-phosphoethyl)-thiazole + ADP + H+  (cytosol)
   Genes: U7I_RS13970

9. Thiamine-phosphate diphosphorylase (TMPPP_1)
   2-Methyl-4-amino-5-hydroxymethylpyrimidine diphosphate + 4-Methyl-5-[2-(phosphonooxy)ethyl]-1,3-thiazole-2-carboxylate + 2 H+ ⇌ CO2 + Diphosphate + Thiamin monophosphate  (cytosol)
   Genes: 1158482.3.1962_5.peg

10. 4-amino-2-methyl-5-phosphomethylpyrimidine synthetase (AMPMS2)
   5-amino-1-(5-phospho-D-ribosyl)imidazole + H2O + NAD+ → 4-Amino-2-methyl-5-phosphomethylpyrimidine + 2 Formate + 3 H+ + NADH  (cytosol)

11. tRNA uracil 4-sulfurtransferase (THII)
   Adenylyl-[ThiS protein] + S-sulfanylcysteine-[IscS protein] + NADPH ⇌ AMP + HS-[IscS protein] + NADP+ + Thiocarboxy-[ThiS protein]  (cytosol)
   Genes: 1158482.3.1600_21.peg or 1158482.3.1606_21.peg

12. thiazole phosphate synthesis (THZPSN)
   ATP + L-cysteine + 1-deoxy-D-xylulose 5-phosphate + L-tyrosine → 4-Hydroxy-benzyl alcohol + 4-Methyl-5-(2-phosphoethyl)-thiazole + L-alanine + AMP + CO2 + H2O + H+ + Diphosphate  (cytosol)
   Genes: unknown genes and U7I_RS11555 and unknown gene

Genes: U7I_RS13970, U7I_RS13975, 1158482.3.1964_18.peg, 1158482.3.1600_21.peg, 1158482.3.1606_21.peg, U7I_RS11555, U7I_RS09595, U7I_RS13980, U7I_RS13965, 1158482.3.1962_5.peg